Steroid degradation in Pseudomonas fluorescens F113
Subsystem of Path2Models BMID000000141042, a genome-scale metabolic model of Pseudomonas fluorescens F113. It holds 9 reactions and 4 genes.
The model assigns no subsystems; reactions are grouped by the KEGG pathway of their KEGG reaction, so a group may be only a fragment of its pathway. Arrows are two-way because the pipeline did not curate directions.

1. 4,5:9,10-diseco-3-hydroxy-5,9,17-trioxoandrosta-1(10),2-diene-4-oate hydrolase ( (2Z,4Z)-2-hydroxyhexa-2,4-dienoate-forming) (MNXR61251_i), EC 3.7.1.17
   H2O + 3-Hydroxy-5,9,17-trioxo-4,5:9,10-disecoandrosta-1(10),2-dien-4-oate ⇌ H(+) + 2-Hydroxy-cis-hex-2,4-dienoate + 9,17-dioxo-1,2,3,4,10,19-hexanorandrostan-5-oate  (intracellular)

2. 3,4-Dihydroxy-9,10-secoandrosta-1,3,5(10)-triene-9,17-dione:oxygen 4,5-oxidoreductase (decyclizing) (MNXR56775_i), EC 1.13.11.25
   H(+) + 3-Hydroxy-5,9,17-trioxo-4,5:9,10-disecoandrosta-1(10),2-dien-4-oate ⇌ 3,4-dihydroxy-9,10-secoandrosta-1,3,5(10)-triene-9,17-dione + dioxygen  (intracellular)

3. 3-hydroxy-9,10-secoandrosta-1,3,5(10)-triene-9,17-dione,FMNH2:oxygen oxidoreductase (MNXR61233_i), EC 1.14.14.12
   H(+) + H2O + 3,4-dihydroxy-9,10-secoandrosta-1,3,5(10)-triene-9,17-dione + flavin mononucleotide ⇌ FMNH2 + dioxygen + 3-hydroxy-9,10-secoandrosta-1,3,5(10)-triene-9,17-dione  (intracellular)
   Genes: PSF113_3461 or PSF113_3462

4. R09885 (MNXR19078_i)
   3-hydroxy-9,10-secoandrosta-1,3,5(10)-triene-9,17-dione ⇌ 9alpha-hydroxyandrosta-1,4-diene-3,17-dione  (intracellular)

5. androsta-1,4-diene-3,17-dione,NADH:oxygen oxidoreductase (9alpha-hydroxylating) (MNXR19062_i), EC 1.14.13.142
   H2O + 9alpha-hydroxyandrosta-1,4-diene-3,17-dione + NAD(+) ⇌ H(+) + NADH(2-) + androsta-1,4-diene-3,17-dione + dioxygen  (intracellular)

6. androstenedione:acceptor Delta1-oxidoreductase (MNXR58216_i), EC 1.3.99.4
   androstenedione + an oxidized electron acceptor ⇌ AH2 + androsta-1,4-diene-3,17-dione  (intracellular)

7. dehydroepiandrosterone:NAD+ oxidoreductase (MNXR10128_i), EC 1.1.1.145, 1.1.1.51
   H(+) + NADH(2-) + 5-androstene-3,17-dione ⇌ dehydroepiandrosterone + NAD(+)  (intracellular)
   Genes: MetaCyc_GJXA_1344_MONOMER

8. cholest-4-en-3-one,NADH:oxygen oxidoreductase (26-hydroxylating) (MNXR19061_i), EC 1.14.13.141
   H2O + 3-oxocholest-4-en-26-ol + NAD(+) ⇌ H(+) + NADH(2-) + dioxygen + cholest-4-en-3-one  (intracellular)

9. Cholesterol:oxygen oxidoreductase (MNXR6103_i), EC 1.1.3.6
   cholesterol + dioxygen ⇌ hydrogen peroxide + cholest-4-en-3-one  (intracellular)
   Genes: PSF113_5443

Genes: PSF113_5443, PSF113_3461, PSF113_3462, MetaCyc_GJXA_1344_MONOMER